KBase model GCF_000746645.1: genome-scale metabolic model of Acinetobacter baumannii

The model has 1314 reactions, 1178 metabolites and 871 genes. Metabolites by compartment: cytosol 1055, extracellular space 123.
The model file names no subsystems; reactions are grouped by the subsystem or pathway that their identifiers have in BiGG, VMH, KEGG or MetaCyc, so a group may be only a fragment of its pathway.

Subsystems (reactions, genes):
- Reactions with no subsystem: 230, 204
- Exchange and demand reactions: 125, 0
- Glycerophospholipid metabolism: 105, 20
- Transport: 81, 80
- Purine metabolism: 57, 45
- Transport, Inner Membrane: 42, 36
- Pyrimidine metabolism: 33, 31
- Arginine and proline metabolism: 28, 34
- Fatty acid biosynthesis: 28, 18
- Glycine, serine and threonine metabolism: 24, 30
- Porphyrin and chlorophyll metabolism: 21, 16
- Phenylalanine, tyrosine and tryptophan biosynthesis: 21, 21
- Glycolysis / Gluconeogenesis: 18, 31
- Fatty acid elongation: 18, 17
- Lipopolysaccharide biosynthesis: 18, 12
- Cysteine and methionine metabolism: 16, 16
- Nicotinate and nicotinamide metabolism: 16, 15
- Folate biosynthesis: 15, 13
- Histidine metabolism: 15, 22
- Alanine, aspartate and glutamate metabolism: 15, 20
- Ubiquinone and other terpenoid-quinone biosynthesis: 15, 14
- Glyoxylate and dicarboxylate metabolism: 15, 25
- Inorganic Ion Transport and Metabolism: 14, 21
- Valine, leucine and isoleucine degradation: 13, 23
- Oxidative Phosphorylation: 12, 24
- Terpenoid backbone biosynthesis: 12, 7
- Propanoate metabolism: 12, 11
- Pyruvate metabolism: 11, 10
- Citrate cycle (TCA cycle): 11, 12
- Pantothenate and CoA biosynthesis: 11, 7
- Pentose phosphate pathway: 10, 13
- Lipopolysaccharide Biosynthesis / Recycling: 10, 0
- Benzoate degradation: 9, 16
- Vitamin B6 metabolism: 9, 7
- Riboflavin metabolism: 9, 7
- Lysine biosynthesis: 9, 6
- Valine, leucine and isoleucine biosynthesis: 8, 6
- Amino sugar and nucleotide sugar metabolism: 8, 11
- Peptidoglycan biosynthesis: 7, 4
- Thiamine metabolism: 7, 6
- One carbon pool by folate: 7, 5
- Fatty Acid Degradation: 7, 24
- beta-Alanine metabolism: 6, 19
- Tyrosine metabolism: 6, 7
- Glutathione metabolism: 5, 11
- Transport, extracellular: 5, 4
- Nitrogen metabolism: 5, 6
- Sulfur metabolism: 5, 5
- Streptomycin biosynthesis: 5, 1
- Cofactor and Prosthetic Group Biosynthesis: 4, 7
- Tryptophan metabolism: 4, 5
- Naphthalene degradation: 4, 2
- Phenylalanine metabolism: 4, 9
- Pentose and glucuronate interconversions: 4, 7
- Butanoate metabolism: 4, 6
- Ascorbate and aldarate metabolism: 3, 3
- Taurine and hypotaurine metabolism: 3, 3
- Transport, Vacuolar: 3, 6
- Fructose and mannose metabolism: 3, 4
- Lysine degradation: 3, 13
- Citric Acid Cycle: 3, 5
- D-Glutamine and D-glutamate metabolism: 3, 4
- Biotin metabolism: 3, 3
- Glycerolipid metabolism: 3, 14
- Cysteine Metabolism: 2, 3
- glycerol-3-phosphate to cytochrome bo oxidase electron transfer: 2, 1
- Inositol phosphate metabolism: 2, 1
- Methane metabolism: 2, 2
- Phosphonate and phosphinate metabolism: 2, 2
- catechol degradation to beta-ketoadipate: 2, 2
- Carbon fixation in photosynthetic organisms: 2, 4
- Galactose metabolism: 2, 5
- superpathway of chorismate metabolism: 2, 1
- adenosylcobalamin biosynthesis II (aerobic): 2, 1
- D-Alanine metabolism: 2, 2
- aerobic respiration I (cytochrome c): 2, 5
- Synthesis and degradation of ketone bodies: 2, 2
- long-chain fatty acid activation: 2, 3
- Valine, leucine, and isoleucine metabolism: 2, 6
- Lipid A-core biosynthesis (E. coli K-12): 2, 0
- Biosynthesis of siderophore group nonribosomal peptides: 1, 1
- superpathway of (Kdo)2-lipid A biosynthesis: 1, 1
- (aminomethyl)phosphonate degradation: 1, 1
- Alternate Carbon Metabolism: 1, 2
- Polycyclic aromatic hydrocarbon degradation: 1, 1
- Purine and Pyrimidine Biosynthesis: 1, 1
- Cyanoamino acid metabolism: 1, 1
- Butirosin and neomycin biosynthesis: 1, 1
- superpathway of phospholipid biosynthesis I (bacteria): 1, 1
- Peptidoglycan Metabolism: 1, 1
- superoxide radicals degradation: 1, 2
- TCA cycle VII (acetate-producers): 1, 1
- Starch and sucrose metabolism: 1, 1
- Dioxin degradation: 1, 1
- Oxidoreduction of electron transfer metabolites: 1, 13
- rubber biosynthesis: 1, 1
- Alanine and Aspartate Metabolism: 1, 2
- Lipids: 1, 6
- ATP biosynthesis: 1, 6
- superpathway of methylglyoxal degradation: 1, 1
- acetoin degradation: 1, 4
- enterobacterial common antigen biosynthesis: 1, 1
- L-methionine salvage from L-homocysteine: 1, 1
- pyruvate fermentation to hexanol (engineered): 1, 6
- L-valine degradation I: 1, 1
- Carbon fixation pathways in prokaryotes: 1, 4
- superpathway of cytosolic glycolysis (plants), pyruvate dehydrogenase and TCA cycle: 1, 3
- Channel-type facilitator: 1, 2
- Carbohydrates and related molecules: 1, 1
- trehalose biosynthesis I: 1, 1
- Nucleotide Metabolism: 1, 1
- Aminobenzoate degradation: 1, 2
- superpathway of histidine, purine, and pyrimidine biosynthesis: 1, 1
- Transport, Outer Membrane Porin: 1, 1
- Respiration: 1, 2
- pyruvate fermentation to ethanol II: 1, 1
- superpathway of purine nucleotides de novo biosynthesis II: 1, 1
- Fatty acid activation: 1, 3
- Threonine and Lysine Metabolism: 1, 0
- Fatty acid synthesis: 1, 0
- L-lysine biosynthesis I: 1, 0
- Teichoic acid biosynthesis: 1, 0

Biomass reaction GramNegativeBiomass auto biomass: 35.5403 H2O + 40.1102 ATP + 0.00309647 NAD + 0.00309647 NADP + 0.00309647 CoA + 0.00309647 FAD + 0.00309647 Pyridoxal phosphate + 0.00309647 S-Adenosyl-L-methionine + 0.219088 L-Glutamate + 0.00309647 Heme + 0.00309647 Mn2+ + 0.50987 Glycine + 0.00309647 Zn2+ + 0.427934 L-Alanine + 0.135407 GTP + 0.285438 L-Lysine + 0.200831 L-Aspartate + 0.00309647 GSH + 0.00309647 Sulfate + 0.246697 L-Arginine + 0.0841036 CTP + 0.219088 L-Glutamine + 0.179456 L-Serine + 0.00309647 TPP + 0.00309647 Cu2+ + 0.127801 L-Methionine + 0.0908319 UTP + 0.00309647 Ca2+ + 0.0472019 L-Tryptophan + 0.154519 L-Phenylalanine + 0.120677 L-Tyrosine + 0.0761465 L-Cysteine + 0.00309647 Tetrahydrofolate + 0.00309647 Cl- + 0.375389 L-Leucine + 0.0195474 dATP + 0.00309647 Putrescine + 0.0792636 L-Histidine + 0.184355 L-Proline + 0.200831 L-Asparagine + 0.00309647 Co2+ + 0.352233 L-Valine + 0.211073 L-Threonine + 0.00309647 Calomide + 0.00309647 10-Formyltetrahydrofolate + 0.00309647 K+ + 0.00309647 Riboflavin + 0.0124975 dGTP + 0.00309647 Mg + 0.00309647 Spermidine + 0.241799 L-Isoleucine + 0.00309647 5-Methyltetrahydrofolate + 0.0124975 dCTP + 0.0195474 TTP + 0.00309647 Siroheme + 0.0250106 Bactoprenyl diphosphate + 0.00309647 Fe2+ + 0.00309647 fe3 + 0.00309647 ACP + 0.00309647 2-Demethylmenaquinone 8 + 0.0250106 core oligosaccharide lipid A + 0.00309647 Menaquinone 8 + 0.010648 phosphatidylethanolamine dioctadecanoyl + 0.010648 Phosphatidylglycerol dioctadecanoyl + 0.00309647 Ubiquinone-8 + 0.0250106 Peptidoglycan polymer (n subunits) + 0.010648 Diisoheptadecanoylphosphatidylethanolamine + 0.010648 Dianteisoheptadecanoylphosphatidylethanolamine + 0.010648 Diisoheptadecanoylphosphatidylglycerol + 0.010648 Dianteisoheptadecanoylphosphatidylglycerol + 0.010648 Stearoylcardiolipin (B. subtilis) + 0.010648 Isoheptadecanoylcardiolipin (B. subtilis) + 0.010648 Anteisoheptadecanoylcardiolipin (B. subtilis) + Protein biosynthesis + DNA replication + RNA transcription => 40 ADP + 39.9969 Phosphate + 0.484608 PPi + 40 H+ + 0.00309647 Dimethylbenzimidazole + 0.00309647 Cobinamide + Biomass + 0.00309647 apo-ACP + 0.0250106 Peptidoglycan polymer (n-1 subunits)